AGORA2 Escherichia coli P0299917 2: Unassigned
Organism: Escherichia coli P0299917 2
5 reactions and 3 genes.

1. Propanoate:CoA ligase (AMP-forming) irreversible (r0318i)
   ATP + H+ + Propionate -> Propinol adenylate + Diphosphate  (cytosol)
   Genes: ECP02999172_RS23180

2. Propinol Adenylate:Coa Ligase (AMP-Forming) Ec:6.2.1.17 Ec:6.2.1.1 (r0220)
   Propinol adenylate + CoA <-> AMP + H+ + Propanoyl-CoA  (cytosol)
   Genes: ECP02999172_RS23180

3. ATP:(R)-Glycerate 3-Phosphotransferase Ec:2.7.1.31 (r0339)
   ATP + D-glycerate -> 3-Phospho-D-glycerate + ADP + H+  (cytosol)
   Genes: ECP02999172_RS02865

4. Isocitrate:NADP+ Oxidoreductase (Decarboxylating) Ec:1.1.1.42 (r0422)
   Isocitrate + NADP+ <-> oxalatosuccinate(3-) + H+ + NADPH  (cytosol)
   Genes: ECP02999172_RS07385

5. Oxalosuccinate:NADP+ Oxidoreductase (Decarboxylating) Ec:1.1.1.42 (r0082)
   oxalatosuccinate(3-) + H+ -> 2-Oxoglutarate + CO2  (cytosol)
   Genes: ECP02999172_RS07385